Transport reactions in Homo sapiens (part 1 of 22)
Subsystem of Generic genome-scale metabolic model of Homo sapiens (QuantitativeBiology/ai-hackathon-humangem), a genome-scale metabolic model of Homo sapiens. It holds 4018 reactions and 538 genes.

1. transport of 1-acylglycerol-chylomicron pool (cytosol to extracellular)
   1-acylglycerol-chylomicron pool [extracellular] => 1-acylglycerol-chylomicron pool [cytosol]

2. NEFA blood pool in to (10Z)-heptadecenoic acid conversion
   NEFA blood pool in => 0.0048 (10Z)-heptadecenoic acid + 0.0016 (11Z,14Z)-eicosadienoic acid + 0.0016 (11Z,14Z,17Z)-eicosatrienoic acid + 0.0001 (13Z)-eicosenoic acid + 0.0001 (13Z)-octadecenoic acid + 0.0001 (13Z,16Z)-docosadienoic acid + 0.0001 (4Z,7Z,10Z,13Z,16Z)-DPA + 0.0001 (6Z,9Z)-octadecadienoic acid + 0.0001 (6Z,9Z,12Z,15Z,18Z)-TPA + 0.0001 (6Z,9Z,12Z,15Z,18Z,21Z)-THA + 0.0001 (7Z)-octadecenoic acid + 0.0001 (7Z)-tetradecenoic acid + 0.0001 (9E)-tetradecenoic acid + 0.0001 (9Z,12Z,15Z,18Z)-TTA + 0.0001 (9Z,12Z,15Z,18Z,21Z)-TPA + 0.0001 10,13,16,19-docosatetraenoic acid + 0.0001 (10Z,13Z,16Z)-docosatrienoic acid + 0.0001 12,15,18,21-tetracosatetraenoic acid + 0.0001 13,16,19-docosatrienoic acid + 0.0001 7-palmitoleic acid + 0.0001 8,11-eicosadienoic acid + 0.0001 9-eicosenoic acid + 0.0001 9-heptadecylenic acid + 0.0017 adrenic acid + 0.0137 arachidonate + 0.0007 behenic acid + 0.0005 cerotic acid + 0.0001 cis-cetoleic acid + 0.0002 cis-erucic acid + 0.0001 cis-gondoic acid + 0.0001 cis-vaccenic acid + 0.0046 DHA + 0.0025 dihomo-gamma-linolenate + 0.0019 DPA + 0.0011 eicosanoate + 0.0001 elaidate + 0.002 EPA + 0.0048 gamma-linolenate + 0.0001 heneicosanoic acid + 0.0034 lauric acid + 0.0012 lignocerate + 0.071 linoleate + 0.0005 linolenate + 0.0056 margaric acid + 0.0005 mead acid + 0.0283 myristic acid + 0.0003 nervonic acid + 0.0001 nonadecylic acid + 0.3746 oleate + 0.0001 omega-3-arachidonic acid + 0.2949 palmitate + 0.0686 palmitolate + 0.003 pentadecylic acid + 0.0001 physeteric acid + 0.1031 stearate + 0.0001 stearidonic acid + 0.0002 tricosanoic acid + 0.0001 tridecylic acid + 0.0001 ximenic acid  (extracellular)

3. (10Z)-heptadecenoic acid to NEFA blood pool out conversion
   0.0001 (10Z)-heptadecenoic acid + 0.0023 (11Z,14Z)-eicosadienoic acid + 0.0003 (11Z,14Z,17Z)-eicosatrienoic acid + 0.0002 (13Z)-eicosenoic acid + 0.003 (13Z)-octadecenoic acid + 0.0001 (13Z,16Z)-docosadienoic acid + 0.0001 (4Z,7Z,10Z,13Z,16Z)-DPA + 0.0001 (6Z,9Z)-octadecadienoic acid + 0.0001 (6Z,9Z,12Z,15Z,18Z)-TPA + 0.0001 (6Z,9Z,12Z,15Z,18Z,21Z)-THA + 0.0001 (7Z)-octadecenoic acid + 0.0004 (7Z)-tetradecenoic acid + 0.0023 (9E)-tetradecenoic acid + 0.0001 (9Z,12Z,15Z,18Z)-TTA + 0.0001 (9Z,12Z,15Z,18Z,21Z)-TPA + 0.0001 10,13,16,19-docosatetraenoic acid + 0.0001 (10Z,13Z,16Z)-docosatrienoic acid + 0.0001 12,15,18,21-tetracosatetraenoic acid + 0.0001 13,16,19-docosatrienoic acid + 0.0045 7-palmitoleic acid + 0.0002 8,11-eicosadienoic acid + 0.001 9-eicosenoic acid + 0.0037 9-heptadecylenic acid + 0.0008 adrenic acid + 0.0051 arachidonate + 0.0002 behenic acid + 0.0001 cerotic acid + 0.0001 cis-cetoleic acid + 0.0002 cis-erucic acid + 0.0046 cis-gondoic acid + 0.0204 cis-vaccenic acid + 0.0012 DHA + 0.0021 dihomo-gamma-linolenate + 0.0009 DPA + 0.0009 eicosanoate + 0.0001 elaidate + 0.0009 EPA + 0.0005 gamma-linolenate + 0.0001 heneicosanoic acid + 0.0061 lauric acid + 0.0001 lignocerate + 0.1573 linoleate + 0.0073 linolenate + 0.0001 margaric acid + 0.0001 mead acid + 0.035 myristic acid + 0.0001 nervonic acid + 0.0001 nonadecylic acid + 0.383 oleate + 0.0004 omega-3-arachidonic acid + 0.2478 palmitate + 0.0395 palmitolate + 0.0039 pentadecylic acid + 0.0001 physeteric acid + 0.0613 stearate + 0.0001 stearidonic acid + 0.0001 tricosanoic acid + 0.0001 tridecylic acid + 0.0001 ximenic acid => NEFA blood pool out  (extracellular)

4. transport of (10Z)-heptadecenoic acid (cytosol to extracellular)
   (10Z)-heptadecenoic acid [extracellular] => (10Z)-heptadecenoic acid [cytosol]
   Genes: SLC27A6 or FABP3 or SLC27A1 or CD36 or SLC27A3 or FABP2 or FABP1 or FABP7 or FABP5 or SLC27A4 or FABP6 or FABP4 or FABP12 or FABP9

5. transport of (10Z)-heptadecenoic acid (cytosol to extracellular)
   (10Z)-heptadecenoic acid [cytosol] + ATP [cytosol] + H2O [cytosol] => (10Z)-heptadecenoic acid [extracellular] + ADP [cytosol] + H+ [cytosol] + Pi [cytosol]
   Genes: ABCA1

6. transport of (11Z,14Z)-eicosadienoic acid (cytosol to extracellular)
   (11Z,14Z)-eicosadienoic acid [extracellular] => (11Z,14Z)-eicosadienoic acid [cytosol]
   Genes: SLC27A6 or FABP3 or SLC27A1 or CD36 or SLC27A3 or FABP2 or FABP1 or FABP7 or FABP5 or SLC27A4 or FABP6 or FABP4 or FABP12 or FABP9

7. transport of (11Z,14Z)-eicosadienoic acid (cytosol to extracellular)
   (11Z,14Z)-eicosadienoic acid [cytosol] + ATP [cytosol] + H2O [cytosol] => (11Z,14Z)-eicosadienoic acid [extracellular] + ADP [cytosol] + H+ [cytosol] + Pi [cytosol]
   Genes: ABCA1

8. transport of (11Z,14Z,17Z)-eicosatrienoic acid (cytosol to extracellular)
   (11Z,14Z,17Z)-eicosatrienoic acid [extracellular] => (11Z,14Z,17Z)-eicosatrienoic acid [cytosol]
   Genes: SLC27A6 or FABP3 or SLC27A1 or CD36 or SLC27A3 or FABP2 or FABP1 or FABP7 or FABP5 or SLC27A4 or FABP6 or FABP4 or FABP12 or FABP9

9. transport of (11Z,14Z,17Z)-eicosatrienoic acid (cytosol to extracellular)
   (11Z,14Z,17Z)-eicosatrienoic acid [cytosol] + ATP [cytosol] + H2O [cytosol] => (11Z,14Z,17Z)-eicosatrienoic acid [extracellular] + ADP [cytosol] + H+ [cytosol] + Pi [cytosol]
   Genes: ABCA1

10. transport of (13Z)-eicosenoic acid (cytosol to extracellular)
   (13Z)-eicosenoic acid [extracellular] => (13Z)-eicosenoic acid [cytosol]
   Genes: SLC27A6 or FABP3 or SLC27A1 or CD36 or SLC27A3 or FABP2 or FABP1 or FABP7 or FABP5 or SLC27A4 or FABP6 or FABP4 or FABP12 or FABP9

11. transport of (13Z)-eicosenoic acid (cytosol to extracellular)
   (13Z)-eicosenoic acid [cytosol] + ATP [cytosol] + H2O [cytosol] => (13Z)-eicosenoic acid [extracellular] + ADP [cytosol] + H+ [cytosol] + Pi [cytosol]
   Genes: ABCA1

12. transport of (13Z)-octadecenoic acid (cytosol to extracellular)
   (13Z)-octadecenoic acid [extracellular] => (13Z)-octadecenoic acid [cytosol]
   Genes: SLC27A6 or FABP3 or SLC27A1 or CD36 or SLC27A3 or FABP2 or FABP1 or FABP7 or FABP5 or SLC27A4 or FABP6 or FABP4 or FABP12 or FABP9

13. transport of (13Z)-octadecenoic acid (cytosol to extracellular)
   (13Z)-octadecenoic acid [cytosol] + ATP [cytosol] + H2O [cytosol] => (13Z)-octadecenoic acid [extracellular] + ADP [cytosol] + H+ [cytosol] + Pi [cytosol]
   Genes: ABCA1

14. transport of (13Z,16Z)-docosadienoic acid (cytosol to extracellular)
   (13Z,16Z)-docosadienoic acid [extracellular] => (13Z,16Z)-docosadienoic acid [cytosol]
   Genes: SLC27A6 or FABP3 or SLC27A1 or CD36 or SLC27A3 or FABP2 or FABP1 or FABP7 or FABP5 or SLC27A4 or FABP6 or FABP4 or FABP12 or FABP9

15. transport of (13Z,16Z)-docosadienoic acid (cytosol to extracellular)
   (13Z,16Z)-docosadienoic acid [cytosol] + ATP [cytosol] + H2O [cytosol] => (13Z,16Z)-docosadienoic acid [extracellular] + ADP [cytosol] + H+ [cytosol] + Pi [cytosol]
   Genes: ABCA1

16. transport of (4Z,7Z,10Z,13Z,16Z)-DPA (cytosol to extracellular)
   (4Z,7Z,10Z,13Z,16Z)-DPA [extracellular] => (4Z,7Z,10Z,13Z,16Z)-DPA [cytosol]
   Genes: SLC27A6 or FABP3 or SLC27A1 or CD36 or SLC27A3 or FABP2 or FABP1 or FABP7 or FABP5 or SLC27A4 or FABP6 or FABP4 or FABP12 or FABP9

17. transport of (4Z,7Z,10Z,13Z,16Z)-DPA (cytosol to extracellular)
   (4Z,7Z,10Z,13Z,16Z)-DPA [cytosol] + ATP [cytosol] + H2O [cytosol] => (4Z,7Z,10Z,13Z,16Z)-DPA [extracellular] + ADP [cytosol] + H+ [cytosol] + Pi [cytosol]
   Genes: ABCA1

18. transport of (6Z,9Z)-octadecadienoic acid (cytosol to extracellular)
   (6Z,9Z)-octadecadienoic acid [extracellular] => (6Z,9Z)-octadecadienoic acid [cytosol]
   Genes: SLC27A6 or FABP3 or SLC27A1 or CD36 or SLC27A3 or FABP2 or FABP1 or FABP7 or FABP5 or SLC27A4 or FABP6 or FABP4 or FABP12 or FABP9

19. transport of (6Z,9Z)-octadecadienoic acid (cytosol to extracellular)
   (6Z,9Z)-octadecadienoic acid [cytosol] + ATP [cytosol] + H2O [cytosol] => (6Z,9Z)-octadecadienoic acid [extracellular] + ADP [cytosol] + H+ [cytosol] + Pi [cytosol]

20. transport of (6Z,9Z,12Z,15Z,18Z)-TPA (cytosol to extracellular)
   (6Z,9Z,12Z,15Z,18Z)-TPA [extracellular] => (6Z,9Z,12Z,15Z,18Z)-TPA [cytosol]
   Genes: SLC27A6 or FABP3 or SLC27A1 or CD36 or SLC27A3 or FABP2 or FABP1 or FABP7 or FABP5 or SLC27A4 or FABP6 or FABP4 or FABP12 or FABP9

21. transport of (6Z,9Z,12Z,15Z,18Z)-TPA (cytosol to extracellular)
   (6Z,9Z,12Z,15Z,18Z)-TPA [cytosol] + ATP [cytosol] + H2O [cytosol] => (6Z,9Z,12Z,15Z,18Z)-TPA [extracellular] + ADP [cytosol] + H+ [cytosol] + Pi [cytosol]
   Genes: ABCA1

22. transport of (6Z,9Z,12Z,15Z,18Z,21Z)-THA (cytosol to extracellular)
   (6Z,9Z,12Z,15Z,18Z,21Z)-THA [extracellular] => (6Z,9Z,12Z,15Z,18Z,21Z)-THA [cytosol]
   Genes: SLC27A6 or FABP3 or SLC27A1 or CD36 or SLC27A3 or FABP2 or FABP1 or FABP7 or FABP5 or SLC27A4 or FABP6 or FABP4 or FABP12 or FABP9

23. transport of (6Z,9Z,12Z,15Z,18Z,21Z)-THA (cytosol to extracellular)
   (6Z,9Z,12Z,15Z,18Z,21Z)-THA [cytosol] + ATP [cytosol] + H2O [cytosol] => (6Z,9Z,12Z,15Z,18Z,21Z)-THA [extracellular] + ADP [cytosol] + H+ [cytosol] + Pi [cytosol]

24. transport of (7Z)-octadecenoic acid (cytosol to extracellular)
   (7Z)-octadecenoic acid [extracellular] => (7Z)-octadecenoic acid [cytosol]
   Genes: SLC27A6 or FABP3 or SLC27A1 or CD36 or SLC27A3 or FABP2 or FABP1 or FABP7 or FABP5 or SLC27A4 or FABP6 or FABP4 or FABP12 or FABP9

25. transport of (7Z)-octadecenoic acid (cytosol to extracellular)
   (7Z)-octadecenoic acid [cytosol] + ATP [cytosol] + H2O [cytosol] => (7Z)-octadecenoic acid [extracellular] + ADP [cytosol] + H+ [cytosol] + Pi [cytosol]
   Genes: ABCA1

26. transport of (7Z)-tetradecenoic acid (cytosol to extracellular)
   (7Z)-tetradecenoic acid [extracellular] => (7Z)-tetradecenoic acid [cytosol]
   Genes: SLC27A6 or FABP3 or SLC27A1 or CD36 or SLC27A3 or FABP2 or FABP1 or FABP7 or FABP5 or SLC27A4 or FABP6 or FABP4 or FABP12 or FABP9

27. transport of (7Z)-tetradecenoic acid (cytosol to extracellular)
   (7Z)-tetradecenoic acid [cytosol] + ATP [cytosol] + H2O [cytosol] => (7Z)-tetradecenoic acid [extracellular] + ADP [cytosol] + H+ [cytosol] + Pi [cytosol]
   Genes: ABCA1

28. transport of (9E)-tetradecenoic acid (cytosol to extracellular)
   (9E)-tetradecenoic acid [extracellular] => (9E)-tetradecenoic acid [cytosol]
   Genes: SLC27A6 or FABP3 or SLC27A1 or CD36 or SLC27A3 or FABP2 or FABP1 or FABP7 or FABP5 or SLC27A4 or FABP6 or FABP4 or FABP12 or FABP9

29. transport of (9E)-tetradecenoic acid (cytosol to extracellular)
   (9E)-tetradecenoic acid [cytosol] + ATP [cytosol] + H2O [cytosol] => (9E)-tetradecenoic acid [extracellular] + ADP [cytosol] + H+ [cytosol] + Pi [cytosol]
   Genes: ABCA1

30. transport of (9Z,12Z,15Z,18Z)-TTA (cytosol to extracellular)
   (9Z,12Z,15Z,18Z)-TTA [extracellular] => (9Z,12Z,15Z,18Z)-TTA [cytosol]
   Genes: SLC27A6 or FABP3 or SLC27A1 or CD36 or SLC27A3 or FABP2 or FABP1 or FABP7 or FABP5 or SLC27A4 or FABP6 or FABP4 or FABP12 or FABP9

31. transport of (9Z,12Z,15Z,18Z)-TTA (cytosol to extracellular)
   (9Z,12Z,15Z,18Z)-TTA [cytosol] + ATP [cytosol] + H2O [cytosol] => (9Z,12Z,15Z,18Z)-TTA [extracellular] + ADP [cytosol] + H+ [cytosol] + Pi [cytosol]
   Genes: ABCA1

32. transport of (9Z,12Z,15Z,18Z,21Z)-TPA (cytosol to extracellular)
   (9Z,12Z,15Z,18Z,21Z)-TPA [extracellular] => (9Z,12Z,15Z,18Z,21Z)-TPA [cytosol]
   Genes: SLC27A6 or FABP3 or SLC27A1 or CD36 or SLC27A3 or FABP2 or FABP1 or FABP7 or FABP5 or SLC27A4 or FABP6 or FABP4 or FABP12 or FABP9

33. transport of (9Z,12Z,15Z,18Z,21Z)-TPA (cytosol to extracellular)
   (9Z,12Z,15Z,18Z,21Z)-TPA [cytosol] + ATP [cytosol] + H2O [cytosol] => (9Z,12Z,15Z,18Z,21Z)-TPA [extracellular] + ADP [cytosol] + H+ [cytosol] + Pi [cytosol]
   Genes: ABCA1

34. transport of 10,13,16,19-docosatetraenoic acid (cytosol to extracellular)
   10,13,16,19-docosatetraenoic acid [extracellular] => 10,13,16,19-docosatetraenoic acid [cytosol]
   Genes: SLC27A6 or FABP3 or SLC27A1 or CD36 or SLC27A3 or FABP2 or FABP1 or FABP7 or FABP5 or SLC27A4 or FABP6 or FABP4 or FABP12 or FABP9

35. transport of 10,13,16,19-docosatetraenoic acid (cytosol to extracellular)
   10,13,16,19-docosatetraenoic acid [cytosol] + ATP [cytosol] + H2O [cytosol] => 10,13,16,19-docosatetraenoic acid [extracellular] + ADP [cytosol] + H+ [cytosol] + Pi [cytosol]

36. transport of 10,13,16-docosatriynoic acid (cytosol to extracellular)
   (10Z,13Z,16Z)-docosatrienoic acid [extracellular] => (10Z,13Z,16Z)-docosatrienoic acid [cytosol]
   Genes: SLC27A6 or FABP3 or SLC27A1 or CD36 or SLC27A3 or FABP2 or FABP1 or FABP7 or FABP5 or SLC27A4 or FABP6 or FABP4 or FABP12 or FABP9

37. transport of 10,13,16-docosatriynoic acid (cytosol to extracellular)
   (10Z,13Z,16Z)-docosatrienoic acid [cytosol] + ATP [cytosol] + H2O [cytosol] => (10Z,13Z,16Z)-docosatrienoic acid [extracellular] + ADP [cytosol] + H+ [cytosol] + Pi [cytosol]
   Genes: ABCA1

38. transport of 12,15,18,21-tetracosatetraenoic acid (cytosol to extracellular)
   12,15,18,21-tetracosatetraenoic acid [extracellular] => 12,15,18,21-tetracosatetraenoic acid [cytosol]
   Genes: SLC27A6 or FABP3 or SLC27A1 or CD36 or SLC27A3 or FABP2 or FABP1 or FABP7 or FABP5 or SLC27A4 or FABP6 or FABP4 or FABP12 or FABP9

39. transport of 12,15,18,21-tetracosatetraenoic acid (cytosol to extracellular)
   12,15,18,21-tetracosatetraenoic acid [cytosol] + ATP [cytosol] + H2O [cytosol] => 12,15,18,21-tetracosatetraenoic acid [extracellular] + ADP [cytosol] + H+ [cytosol] + Pi [cytosol]
   Genes: ABCA1

40. transport of 13,16,19-docosatrienoic acid (cytosol to extracellular)
   13,16,19-docosatrienoic acid [extracellular] => 13,16,19-docosatrienoic acid [cytosol]
   Genes: SLC27A6 or FABP3 or SLC27A1 or CD36 or SLC27A3 or FABP2 or FABP1 or FABP7 or FABP5 or SLC27A4 or FABP6 or FABP4 or FABP12 or FABP9

41. transport of 13,16,19-docosatrienoic acid (cytosol to extracellular)
   13,16,19-docosatrienoic acid [cytosol] + ATP [cytosol] + H2O [cytosol] => 13,16,19-docosatrienoic acid [extracellular] + ADP [cytosol] + H+ [cytosol] + Pi [cytosol]
   Genes: ABCA1

42. transport of 7-palmitoleic acid (cytosol to extracellular)
   7-palmitoleic acid [extracellular] => 7-palmitoleic acid [cytosol]
   Genes: SLC27A6 or FABP3 or SLC27A1 or CD36 or SLC27A3 or FABP2 or FABP1 or FABP7 or FABP5 or SLC27A4 or FABP6 or FABP4 or FABP12 or FABP9

43. transport of 7-palmitoleic acid (cytosol to extracellular)
   7-palmitoleic acid [cytosol] + ATP [cytosol] + H2O [cytosol] => 7-palmitoleic acid [extracellular] + ADP [cytosol] + H+ [cytosol] + Pi [cytosol]

44. transport of 8,11-eicosadienoic acid (cytosol to extracellular)
   8,11-eicosadienoic acid [extracellular] => 8,11-eicosadienoic acid [cytosol]
   Genes: SLC27A6 or FABP3 or SLC27A1 or CD36 or SLC27A3 or FABP2 or FABP1 or FABP7 or FABP5 or SLC27A4 or FABP6 or FABP4 or FABP12 or FABP9

45. transport of 8,11-eicosadienoic acid (cytosol to extracellular)
   8,11-eicosadienoic acid [cytosol] + ATP [cytosol] + H2O [cytosol] => 8,11-eicosadienoic acid [extracellular] + ADP [cytosol] + H+ [cytosol] + Pi [cytosol]
   Genes: ABCA1

46. transport of 9-eicosenoic acid (cytosol to extracellular)
   9-eicosenoic acid [extracellular] => 9-eicosenoic acid [cytosol]
   Genes: SLC27A6 or FABP3 or SLC27A1 or CD36 or SLC27A3 or FABP2 or FABP1 or FABP7 or FABP5 or SLC27A4 or FABP6 or FABP4 or FABP12 or FABP9

47. transport of 9-eicosenoic acid (cytosol to extracellular)
   9-eicosenoic acid [cytosol] + ATP [cytosol] + H2O [cytosol] => 9-eicosenoic acid [extracellular] + ADP [cytosol] + H+ [cytosol] + Pi [cytosol]
   Genes: ABCA1

48. transport of 9-heptadecylenic acid (cytosol to extracellular)
   9-heptadecylenic acid [extracellular] => 9-heptadecylenic acid [cytosol]
   Genes: SLC27A6 or FABP3 or SLC27A1 or CD36 or SLC27A3 or FABP2 or FABP1 or FABP7 or FABP5 or SLC27A4 or FABP6 or FABP4 or FABP12 or FABP9

49. transport of 9-heptadecylenic acid (cytosol to extracellular)
   9-heptadecylenic acid [cytosol] + ATP [cytosol] + H2O [cytosol] => 9-heptadecylenic acid [extracellular] + ADP [cytosol] + H+ [cytosol] + Pi [cytosol]

50. transport of adrenic acid (cytosol to extracellular)
   adrenic acid [extracellular] => adrenic acid [cytosol]
   Genes: SLC27A6 or FABP3 or SLC27A1 or CD36 or SLC27A3 or FABP2 or FABP1 or FABP7 or FABP5 or SLC27A4 or FABP6 or FABP4 or FABP12 or FABP9

51. transport of adrenic acid (cytosol to extracellular)
   adrenic acid [cytosol] + ATP [cytosol] + H2O [cytosol] => ADP [cytosol] + adrenic acid [extracellular] + H+ [cytosol] + Pi [cytosol]

52. transport of adrenic acid (cytosol to extracellular), EC 6.2.1.-
   adrenic acid [extracellular] + Na+ [extracellular] => adrenic acid [cytosol] + Na+ [cytosol]
   Genes: SLC27A6 or SLC27A1 or SLC27A3 or SLC27A4

53. SMCFA-blood-pool to butyrate conversion
   SMCFA-blood-pool => 0.125 butyrate + 0.125 decanoic acid + 0.125 heptylic acid + 0.125 hexanoic acid + 0.125 nonanoic acid + 0.125 octanoic acid + 0.125 undecylic acid + 0.125 valeric acid  (extracellular)

54. transport of butyrate (cytosol to extracellular)
   butyrate [extracellular] <=> butyrate [cytosol]
   Genes: SLC27A6 or FABP3 or SLC27A1 or CD36 or FABP2 or FABP1 or FABP7 or FABP5 or SLC27A4 or FABP6 or FABP4 or FABP12 or FABP9

55. Butyrate Mitochondrial Transport via Proton Symport, Reversible
   butyrate [cytosol] + H+ [cytosol] <=> butyrate [mitochondria] + H+ [mitochondria]
   Genes: SLC16A1

56. transport of 2-hydroxybutyrate and butyrate (cytosol to extracellular)
   2-hydroxybutyrate [cytosol] + butyrate [extracellular] <=> 2-hydroxybutyrate [extracellular] + butyrate [cytosol]
   Genes: SLC16A8 or SLC16A7 or SLC16A4 or SLC16A5
   Evidence: PMID 12739169

57. transport of 2-hydroxybutyrate and acetoacetate (cytosol to extracellular)
   2-hydroxybutyrate [cytosol] + acetoacetate [extracellular] <=> 2-hydroxybutyrate [extracellular] + acetoacetate [cytosol]
   Genes: SLC16A7 or SLC16A1 or SLC16A4 or SLC16A5
   Evidence: PMID 12739169

58. transport of 2-hydroxybutyrate and pyruvate (cytosol to extracellular)
   2-hydroxybutyrate [cytosol] + pyruvate [extracellular] <=> 2-hydroxybutyrate [extracellular] + pyruvate [cytosol]
   Genes: SLC16A8 or SLC16A7 or SLC16A3 or SLC16A1 or SLC16A4 or SLC16A5
   Evidence: PMID 12739169

59. transport of 2-hydroxybutyrate and acetate (cytosol to extracellular)
   2-hydroxybutyrate [cytosol] + acetate [extracellular] <=> 2-hydroxybutyrate [extracellular] + acetate [cytosol]
   Genes: SLC16A7 or SLC16A1 or SLC16A4 or SLC16A5
   Evidence: PMID 12739169

60. transport of 2-hydroxybutyrate and formate (cytosol to extracellular)
   2-hydroxybutyrate [cytosol] + formate [extracellular] <=> 2-hydroxybutyrate [extracellular] + formate [cytosol]
   Genes: SLC16A7 or SLC16A1 or SLC16A4 or SLC16A5
   Evidence: PMID 12739169

61. transport of 2-hydroxybutyrate and propanoate (cytosol to extracellular)
   2-hydroxybutyrate [cytosol] + propanoate [extracellular] <=> 2-hydroxybutyrate [extracellular] + propanoate [cytosol]
   Genes: SLC16A7 or SLC16A1 or SLC16A4 or SLC16A5
   Evidence: PMID 12739169

62. transport of 2-hydroxybutyrate and L-lactate (cytosol to extracellular)
   2-hydroxybutyrate [cytosol] + L-lactate [extracellular] <=> 2-hydroxybutyrate [extracellular] + L-lactate [cytosol]
   Genes: SLC16A8 or SLC16A6 or SLC16A7 or SLC16A3 or SLC16A1 or SLC16A4 or SLC16A5
   Evidence: PMID 12739169

63. transport of 2-hydroxybutyrate and retinoate (cytosol to extracellular)
   2-hydroxybutyrate [cytosol] + retinoate [extracellular] <=> 2-hydroxybutyrate [extracellular] + retinoate [cytosol]
   Genes: SLC16A8 or SLC16A1 or SLC16A4 or SLC16A5
   Evidence: PMID 12739169

64. transport of 2-hydroxybutyrate and AKG (cytosol to extracellular)
   2-hydroxybutyrate [cytosol] + AKG [extracellular] <=> 2-hydroxybutyrate [extracellular] + AKG [cytosol]
   Genes: SLC16A7 or SLC16A3 or SLC16A1 or SLC16A4 or SLC16A5
   Evidence: PMID 12739169

65. transport of (R)-3-hydroxybutanoate (cytosol to extracellular)
   (R)-3-hydroxybutanoate [cytosol] + 2-hydroxybutyrate [extracellular] <=> (R)-3-hydroxybutanoate [extracellular] + 2-hydroxybutyrate [cytosol]
   Genes: SLC16A6 or SLC16A7 or SLC16A3 or SLC16A1 or SLC16A4 or SLC16A5
   Evidence: PMID 12739169

66. transport of (R)-3-hydroxybutanoate (cytosol to extracellular)
   (R)-3-hydroxybutanoate [extracellular] + H+ [extracellular] => (R)-3-hydroxybutanoate [cytosol] + H+ [cytosol]
   Genes: SLC16A7 or SLC16A3 or SLC16A1 or SLC16A4 or SLC16A5
   Evidence: PMID 12739169, 18305372

67. transport of (R)-3-hydroxybutanoate (cytosol to mitochondria)
   (R)-3-hydroxybutanoate [cytosol] + H+ [cytosol] => (R)-3-hydroxybutanoate [mitochondria] + H+ [mitochondria]
   Genes: SLC16A1
   Evidence: PMID 12739169, 18305372

68. transport of (R)-3-hydroxybutanoate (cytosol to mitochondria)
   (R)-3-hydroxybutanoate [mitochondria] + H+ [inner mitochondria] => (R)-3-hydroxybutanoate [cytosol] + H+ [mitochondria]

69. transport of (R)-3-hydroxybutanoate and pyruvate (cytosol to extracellular)
   (R)-3-hydroxybutanoate [cytosol] + pyruvate [extracellular] <=> (R)-3-hydroxybutanoate [extracellular] + pyruvate [cytosol]
   Genes: SLC16A8 or SLC16A7 or SLC16A3 or SLC16A1 or SLC16A4 or SLC16A5
   Evidence: PMID 12739169

70. transport of (R)-3-hydroxybutanoate and AKG (cytosol to extracellular)
   (R)-3-hydroxybutanoate [cytosol] + AKG [extracellular] <=> (R)-3-hydroxybutanoate [extracellular] + AKG [cytosol]
   Genes: SLC16A6 or SLC16A7 or SLC16A1 or SLC16A4 or SLC16A5
   Evidence: PMID 12739169

71. transport of (R)-3-hydroxybutanoate and acetate (cytosol to extracellular)
   (R)-3-hydroxybutanoate [cytosol] + acetate [extracellular] <=> (R)-3-hydroxybutanoate [extracellular] + acetate [cytosol]
   Genes: SLC16A7 or SLC16A1 or SLC16A4 or SLC16A5
   Evidence: PMID 12739169

72. transport of (R)-3-hydroxybutanoate and formate (cytosol to extracellular)
   (R)-3-hydroxybutanoate [cytosol] + formate [extracellular] <=> (R)-3-hydroxybutanoate [extracellular] + formate [cytosol]
   Genes: SLC16A7 or SLC16A1 or SLC16A4 or SLC16A5
   Evidence: PMID 12739169

73. transport of (R)-3-hydroxybutanoate and propanoate (cytosol to extracellular)
   (R)-3-hydroxybutanoate [cytosol] + propanoate [extracellular] <=> (R)-3-hydroxybutanoate [extracellular] + propanoate [cytosol]
   Genes: SLC16A7 or SLC16A1 or SLC16A4 or SLC16A5
   Evidence: PMID 12739169

74. transport of (R)-3-hydroxybutanoate and acetoacetate (cytosol to extracellular)
   (R)-3-hydroxybutanoate [cytosol] + acetoacetate [extracellular] <=> (R)-3-hydroxybutanoate [extracellular] + acetoacetate [cytosol]
   Genes: SLC16A8 or SLC16A7 or SLC16A1 or SLC16A4 or SLC16A5
   Evidence: PMID 12739169

75. transport of (R)-3-hydroxybutanoate and L-lactate (cytosol to extracellular)
   (R)-3-hydroxybutanoate [cytosol] + L-lactate [extracellular] <=> (R)-3-hydroxybutanoate [extracellular] + L-lactate [cytosol]
   Genes: SLC16A8 or SLC16A7 or SLC16A1 or SLC16A4 or SLC16A5
   Evidence: PMID 12739169

76. transport of (R)-3-hydroxybutanoate and butyrate (cytosol to extracellular)
   (R)-3-hydroxybutanoate [cytosol] + butyrate [extracellular] <=> (R)-3-hydroxybutanoate [extracellular] + butyrate [cytosol]
   Genes: SLC16A7 or SLC16A3 or SLC16A4 or SLC16A5
   Evidence: PMID 12739169

77. transport of (R)-3-hydroxybutanoate and retinoate (cytosol to extracellular)
   (R)-3-hydroxybutanoate [cytosol] + retinoate [extracellular] <=> (R)-3-hydroxybutanoate [extracellular] + retinoate [cytosol]
   Genes: SLC16A8 or SLC16A1 or SLC16A4 or SLC16A5
   Evidence: PMID 12739169

78. Retinoate Transport, Nuclear, EC 1.2.1.88
   retinoate [cytosol] <=> retinoate [nucleus]
   Evidence: PMID 1503811

79. transport of acetoacetate and retinoate (cytosol to extracellular)
   acetoacetate [cytosol] + retinoate [extracellular] <=> acetoacetate [extracellular] + retinoate [cytosol]
   Genes: SLC16A4 or SLC16A5
   Evidence: PMID 12739169

80. transport of acetoacetate (cytosol to extracellular)
   acetoacetate [extracellular] + H+ [extracellular] => acetoacetate [cytosol] + H+ [cytosol]
   Genes: SLC16A8 or SLC16A6 or SLC16A7 or SLC16A1 or SLC16A4 or SLC16A5
   Evidence: PMID 12107270, 12739169, 12829793, 17173541, 17245649, 18305372, 18375207, 8476015, 8557697, 9786900

81. Acetoacetate Intracellular Transport Unknown Mechanism, EC 2.3.1.16
   acetoacetate [cytosol] <=> acetoacetate [peroxisome]
   Genes: PXMP2
   Evidence: PMID 19352492
   Note: PXMP2 forms a non-selective pore in the peroxisomal membrane; Pxmp2-/- mice keep part of this permeability (PMID:19352492)

82. transport of acetoacetate (cytosol to mitochondria)
   acetoacetate [cytosol] + H+ [cytosol] => acetoacetate [mitochondria] + H+ [mitochondria]
   Genes: SLC16A1
   Evidence: PMID 12739169, 18305372

83. transport of acetoacetate and pyruvate (cytosol to mitochondria)
   acetoacetate [cytosol] + pyruvate [mitochondria] <=> acetoacetate [mitochondria] + pyruvate [cytosol]

84. transport of pyruvate (cytosol to mitochondria)
   H+ [cytosol] + pyruvate [cytosol] => H+ [mitochondria] + pyruvate [mitochondria]
   Genes: (MPC1 and MPC2) or (MPC1L and MPC2)
   Evidence: PMID 22628558, 27317664

85. transport of pyruvate (cytosol to peroxisome)
   H+ [cytosol] + pyruvate [cytosol] <=> H+ [peroxisome] + pyruvate [peroxisome]
   Genes: SLC16A8 or SLC16A7 or SLC16A3 or SLC16A1 or SLC16A4 or SLC16A5
   Evidence: PMID 12739169, 18305372

86. transport of acetoacetate and pyruvate (cytosol to extracellular)
   acetoacetate [cytosol] + pyruvate [extracellular] <=> acetoacetate [extracellular] + pyruvate [cytosol]
   Genes: SLC16A7 or SLC16A3 or SLC16A1 or SLC16A4 or SLC16A5
   Evidence: PMID 12739169

87. transport of acetate and acetoacetate (cytosol to extracellular)
   acetate [cytosol] + acetoacetate [extracellular] <=> acetate [extracellular] + acetoacetate [cytosol]
   Genes: SLC16A6 or SLC16A7 or SLC16A1 or SLC16A4 or SLC16A5
   Evidence: PMID 12739169

88. transport of acetate (cytosol to extracellular)
   acetate [extracellular] + Na+ [extracellular] => acetate [cytosol] + Na+ [cytosol]
   Evidence: PMID 12107270, 12739169, 12829793, 17245649, 18375207, 8476015, 8557697, 9786900

89. Acetate Mitochondrial Transport via Proton Symport, EC 2.1.1.4
   acetate [cytosol] + H+ [cytosol] <=> acetate [mitochondria] + H+ [mitochondria]
   Evidence: PMID 10198029, 15755952

90. transport of acetate (cytosol to mitochondria)
   acetate [cytosol] <=> acetate [mitochondria]
   Genes: SLC16A12 or SLC16A13
   Evidence: PMID 11004451, 911815

91. transport of acetate and pyruvate (cytosol to extracellular)
   acetate [cytosol] + pyruvate [extracellular] <=> acetate [extracellular] + pyruvate [cytosol]
   Genes: SLC16A7 or SLC16A3 or SLC16A1 or SLC16A4 or SLC16A5
   Evidence: PMID 12739169

92. transport of acetate (cytosol to extracellular)
   acetate [extracellular] + H+ [extracellular] => acetate [cytosol] + H+ [cytosol]
   Genes: SLC16A8 or SLC16A7 or SLC16A3 or SLC16A1 or SLC16A4 or SLC16A5
   Evidence: PMID 12107270, 12739169, 12829793, 17173541, 17245649, 18305372, 18375207, 8476015, 8557697, 9651205, 9786900

93. transport of acetate and AKG (cytosol to extracellular)
   acetate [extracellular] + AKG [cytosol] <=> acetate [cytosol] + AKG [extracellular]
   Genes: SLC16A7 or SLC16A1 or SLC16A4 or SLC16A5
   Evidence: PMID 12739169

94. transport of acetate and formate (cytosol to extracellular)
   acetate [cytosol] + formate [extracellular] <=> acetate [extracellular] + formate [cytosol]
   Genes: SLC16A1 or SLC16A4 or SLC16A5
   Evidence: PMID 12739169

95. transport of acetate and propanoate (cytosol to extracellular)
   acetate [cytosol] + propanoate [extracellular] <=> acetate [extracellular] + propanoate [cytosol]
   Genes: SLC16A7 or SLC16A1 or SLC16A4 or SLC16A5
   Evidence: PMID 12739169

96. transport of acetate and L-lactate (cytosol to extracellular)
   acetate [extracellular] + L-lactate [cytosol] <=> acetate [cytosol] + L-lactate [extracellular]
   Genes: SLC16A8 or SLC16A7 or SLC16A3 or SLC16A1 or SLC16A4 or SLC16A5
   Evidence: PMID 12739169

97. transport of acetate and butyrate (cytosol to extracellular)
   acetate [cytosol] + butyrate [extracellular] <=> acetate [extracellular] + butyrate [cytosol]
   Genes: SLC16A7 or SLC16A1 or SLC16A4 or SLC16A5
   Evidence: PMID 12739169

98. transport of acetate and retinoate (cytosol to extracellular)
   acetate [cytosol] + retinoate [extracellular] <=> acetate [extracellular] + retinoate [cytosol]
   Genes: SLC16A7 or SLC16A4 or SLC16A5
   Evidence: PMID 12739169

99. transport of pyruvate and retinoate (cytosol to extracellular)
   pyruvate [cytosol] + retinoate [extracellular] <=> pyruvate [extracellular] + retinoate [cytosol]
   Genes: SLC16A8 or SLC16A7 or SLC16A3 or SLC16A1 or SLC16A4 or SLC16A5
   Evidence: PMID 12739169

100. transport of pyruvate (cytosol to extracellular)
   H+ [extracellular] + pyruvate [extracellular] => H+ [cytosol] + pyruvate [cytosol]
   Genes: SLC16A8 or SLC16A6 or SLC16A7 or SLC16A3 or SLC16A1 or SLC16A4 or SLC16A5
   Evidence: PMID 12739169, 18305372

101. transport of AKG and pyruvate (cytosol to extracellular)
   AKG [cytosol] + pyruvate [extracellular] <=> AKG [extracellular] + pyruvate [cytosol]
   Genes: SLC16A8 or SLC16A7 or SLC16A3 or SLC16A1 or SLC16A4 or SLC16A5
   Evidence: PMID 12739169

102. transport of AKG (cytosol to extracellular)
   AKG [extracellular] + 3 Na+ [extracellular] => AKG [cytosol] + 3 Na+ [cytosol]
   Genes: SLC13A3
   Evidence: PMID 12739168, 12915942

103. transport of AKG and isocitrate (cytosol to peroxisome)
   AKG [cytosol] + isocitrate [peroxisome] => AKG [peroxisome] + isocitrate [cytosol]
   Genes: HIF1A
   Evidence: PMID 16919238, 14598172, 18406340, 8132483, 16919238, 17173541

104. transport of AKG (cytosol to peroxisome)
   AKG [cytosol] <=> AKG [peroxisome]
   Genes: PXMP2
   Evidence: PMID 19352492
   Note: PXMP2 forms a non-selective pore in the peroxisomal membrane; Pxmp2-/- mice keep part of this permeability (PMID:19352492)

105. Mitochondrial Carrier (Mc) Tcdb:2.A.29.7.2
   isocitrate [mitochondria] + malate [cytosol] <=> isocitrate [cytosol] + malate [mitochondria]
   Genes: SLC25A1
   Evidence: PMID 14598172, 16919238, 17173541, 18406340, 8132483

106. Mitochondrial Carrier (Mc) Tcdb:2.A.29.7.2
   AKG [cytosol] + isocitrate [mitochondria] <=> AKG [mitochondria] + isocitrate [cytosol]
   Genes: SLC25A1
   Evidence: PMID 14598172, 16919238, 17173541, 18406340, 8132483

107. Mitochondrial Carrier (Mc) Tcdb:2.A.29.7.2
   AKG [cytosol] + citrate [mitochondria] <=> AKG [mitochondria] + citrate [cytosol]
   Genes: SLC25A1
   Evidence: PMID 14598172, 16919238, 17173541, 18406340, 8132483

108. Mitochondrial Carrier (Mc) Tcdb:2.A.29.7.2
   AKG [cytosol] + cis-aconitate [mitochondria] <=> AKG [mitochondria] + cis-aconitate [cytosol]
   Genes: SLC25A1
   Evidence: PMID 14598172, 16919238, 17173541, 18406340, 8132483

109. transport of 2-oxoadipate and AKG (cytosol to mitochondria)
   2-oxoadipate [cytosol] + AKG [mitochondria] <=> 2-oxoadipate [mitochondria] + AKG [cytosol]
   Genes: SLC25A21
   Evidence: PMID 14598172

110. transport of AKG and succinate (cytosol to mitochondria)
   AKG [cytosol] + succinate [mitochondria] <=> AKG [mitochondria] + succinate [cytosol]
   Genes: SLC25A10
   Evidence: PMID 14598172, 17173541, 18406340, 10585886, 4424886, 4441366, 5099217, 8329439

111. transport of AKG and malate (cytosol to mitochondria)
   AKG [cytosol] + malate [mitochondria] <=> AKG [mitochondria] + malate [cytosol]
   Genes: SLC25A11
   Evidence: PMID 14598172, 17173541, 18406340, 10585886, 4424886, 4441366, 5099217, 8329439

112. transport of AKG and citrate (cytosol to mitochondria)
   AKG [mitochondria] + citrate [cytosol] + H+ [cytosol] => AKG [cytosol] + citrate [mitochondria] + H+ [mitochondria]
   Genes: SLC25A1
   Evidence: PMID 14598172

113. transport of AKG and formate (cytosol to extracellular)
   AKG [cytosol] + formate [extracellular] <=> AKG [extracellular] + formate [cytosol]
   Genes: SLC16A8 or SLC16A7 or SLC16A1 or SLC16A4 or SLC16A5
   Evidence: PMID 12739169

114. transport of AKG and propanoate (cytosol to extracellular)
   AKG [cytosol] + propanoate [extracellular] <=> AKG [extracellular] + propanoate [cytosol]
   Genes: SLC16A7 or SLC16A1 or SLC16A4 or SLC16A5
   Evidence: PMID 12739169

115. transport of acetoacetate and AKG (cytosol to extracellular)
   acetoacetate [extracellular] + AKG [cytosol] <=> acetoacetate [cytosol] + AKG [extracellular]
   Genes: SLC16A8 or SLC16A7 or SLC16A1 or SLC16A4 or SLC16A5
   Evidence: PMID 12739169

116. transport of acetoacetate and formate (cytosol to extracellular)
   acetoacetate [cytosol] + formate [extracellular] <=> acetoacetate [extracellular] + formate [cytosol]
   Genes: SLC16A4 or SLC16A5
   Evidence: PMID 12739169

117. transport of acetoacetate and propanoate (cytosol to extracellular)
   acetoacetate [cytosol] + propanoate [extracellular] <=> acetoacetate [extracellular] + propanoate [cytosol]
   Genes: SLC16A8 or SLC16A7 or SLC16A1 or SLC16A4 or SLC16A5
   Evidence: PMID 12739169

118. transport of acetoacetate and L-lactate (cytosol to extracellular)
   acetoacetate [extracellular] + L-lactate [cytosol] <=> acetoacetate [cytosol] + L-lactate [extracellular]
   Genes: SLC16A8 or SLC16A7 or SLC16A1 or SLC16A4 or SLC16A5
   Evidence: PMID 12739169

119. transport of acetoacetate and butyrate (cytosol to extracellular)
   acetoacetate [cytosol] + butyrate [extracellular] <=> acetoacetate [extracellular] + butyrate [cytosol]
   Genes: SLC16A8 or SLC16A7 or SLC16A1 or SLC16A4 or SLC16A5
   Evidence: PMID 12739169

120. transport of butyrate and pyruvate (cytosol to extracellular)
   butyrate [cytosol] + pyruvate [extracellular] <=> butyrate [extracellular] + pyruvate [cytosol]
   Genes: SLC16A8 or SLC16A7 or SLC16A3 or SLC16A1 or SLC16A4 or SLC16A5
   Evidence: PMID 12739169

121. transport of AKG and butyrate (cytosol to extracellular)
   AKG [cytosol] + butyrate [extracellular] <=> AKG [extracellular] + butyrate [cytosol]
   Genes: SLC16A1 or SLC16A4 or SLC16A5
   Evidence: PMID 12739169

122. transport of AKG and L-lactate (cytosol to extracellular)
   AKG [cytosol] + L-lactate [extracellular] <=> AKG [extracellular] + L-lactate [cytosol]
   Genes: SLC16A8 or SLC16A7 or SLC16A3 or SLC16A1 or SLC16A4 or SLC16A5
   Evidence: PMID 12739169

123. transport of AKG and retinoate (cytosol to extracellular)
   AKG [cytosol] + retinoate [extracellular] <=> AKG [extracellular] + retinoate [cytosol]
   Genes: SLC16A4 or SLC16A5
   Evidence: PMID 12739169

124. Transport of Kynurenic Acid
   4-hydroxy-2-quinolinecarboxylic acid [extracellular] + AKG [cytosol] <=> 4-hydroxy-2-quinolinecarboxylic acid [cytosol] + AKG [extracellular]
   Genes: SLC22A8 or SLC22A6

125. Transport of Kynurenic Acid
   4-hydroxy-2-quinolinecarboxylic acid [extracellular] <=> 4-hydroxy-2-quinolinecarboxylic acid [cytosol]

126. Folate Transport by Oat1
   AKG [cytosol] + folate [extracellular] + Na+ [extracellular] <=> AKG [extracellular] + folate [cytosol] + Na+ [cytosol]
   Genes: SLC22A6

127. Transport of 2-Oxoadipate by Alpha-Ketoglutarate Antiport, EC 3.1.1.4
   2-oxoadipate [cytosol] + AKG [extracellular] <=> 2-oxoadipate [extracellular] + AKG [cytosol]

128. transport of AKG (cytosol to mitochondria)
   AKG [cytosol] + Pi [mitochondria] => AKG [mitochondria] + Pi [cytosol]
   Genes: SLC25A10
   Evidence: PMID 14598172, 10585886, 4424886, 4441366, 5099217, 8329439

129. transport of AKG and isocitrate (cytosol to mitochondria)
   AKG [mitochondria] + H+ [cytosol] + isocitrate [cytosol] => AKG [cytosol] + H+ [mitochondria] + isocitrate [mitochondria]
   Evidence: PMID 14598172

130. transport of AKG and L-2-aminoadipate (cytosol to mitochondria)
   AKG [cytosol] + L-2-aminoadipate [mitochondria] <=> AKG [mitochondria] + L-2-aminoadipate [cytosol]
   Genes: SLC25A21

131. transport of AKG and cis-aconitate (cytosol to mitochondria)
   AKG [mitochondria] + cis-aconitate [cytosol] + H+ [cytosol] => AKG [cytosol] + cis-aconitate [mitochondria] + H+ [mitochondria]
   Genes: SLC25A1
   Evidence: PMID 14598172

132. transport of AKG and cimetidine (cytosol to extracellular)
   AKG [cytosol] + cimetidine [extracellular] => AKG [extracellular] + cimetidine [cytosol]
   Genes: SLC22A7 or SLC22A8 or SLC22A6

133. Transport of Homovanillate by Oat3
   AKG [extracellular] + homovanillate [cytosol] <=> AKG [cytosol] + homovanillate [extracellular]
   Genes: SLC22A8
   Evidence: PMID 11967025, 12679720, 21865262

134. transport of AKG and dehydroepiandrosterone sulfate (cytosol to extracellular)
   AKG [cytosol] + dehydroepiandrosterone sulfate [extracellular] => AKG [extracellular] + dehydroepiandrosterone sulfate [cytosol]
   Genes: SLC22A7 or SLC22A11

135. Transport of 3-Hydroxy-Glutarate, Extracellular, Antiport
   AKG [extracellular] + 3-Hydroxy-Glutarate [cytosol] <=> AKG [cytosol] + 3-Hydroxy-Glutarate [extracellular]
   Genes: SLC22A8

136. transport of AKG and estrone 3-sulfate (cytosol to extracellular)
   AKG [cytosol] + estrone 3-sulfate [extracellular] => AKG [extracellular] + estrone 3-sulfate [cytosol]
   Genes: SLC22A7 or SLC22A11